One subsystem of AGORA2 Escherichia coli ABU 83972, a genome-scale metabolic model of Escherichia coli ABU 83972, version 2.01: 3 reactions and 5 genes.

reaction | equation | compartment | EC | gene rule | PMID
3alpha,7alpha,24-trihydroxy-5beta-cholestanoyl-CoA oxidoreductase (NAD) | 25(S)-trihydroxycoprostanoyl-CoA + Nicotinamide adenine dinucleotide <-> 3a,7a-Dihydroxy-5b-24-oxocholestanoyl-CoA + proton + Nicotinamide adenine dinucleotide - reduced | cytosol | - | ECABU_RS13545 or ECABU_RS21935 | -
11-Deoxycorticosterone ketol-isomerase | 11-deoxycorticosterone <-> 20-Hydroxy-3-oxopregn-4-en-21-al | cytosol | - | ECABU_RS15530 or WP_000724179.1 | -
Steryl-Sulfatase | 3beta-hydroxyandrost-5-en-17-one 3-sulfate(1-) + Water -> 3beta-hydroxyandrost-5-en-17-one + proton + sulfate | cytosol | 3.1.6.2 | ECABU_RS20995 | -

Genes: ECABU_RS13545, ECABU_RS21935, ECABU_RS15530, WP_000724179.1, ECABU_RS20995

Subsystem: Steroid metabolism